De Novo Triacylglycerol Biosynthesis TG(a-25:0/13:0/8:0) (SMP0038805, PW039709)

Organism: Homo sapiens
Category: Metabolic

Summary
A triglyceride (TG, triacylglycerol, TAG, or triacylglyceride) is an ester derived from glycerol and three fatty acids. Triglycerides are the main constituents of body fat in humans and other animals, as well as vegetable fat. They are also present in the blood to enable the bidirectional transference of adipose fat and blood glucose from the liver, and are a major component of human skin oils. (Wikipedia) De novo biosynthesis of triglycerides is also known as the phosphatidic acid pathway, and it is mainly associated with the liver and adipose tissue. All membrane-localized enzymes are coloured dark green in the image. First, dihydroxyacetone phosphate (or glycerone phosphate) from glycolysis is used by the cytosolic enzyme glycerol-3-phosphate dehydrogenase [NAD(+)] to synthesize sn-glycerol 3-phosphate. Second, the mitochondrial outer membrane enzyme glycerol-3-phosphate acyltransferase esterifies an acyl-group to the sn-1 position of sn-glycerol 3-phosphate to form 1-acyl-sn-glycerol 3-phosphate (lysophosphatidic acid or LPA). The next three steps are localized to the endoplasmic reticulum membrane. The enzyme 1-acyl-sn-glycerol-3-phosphate acyltransferase converts LPA into phosphatidic acid (1,2-diacyl-sn-glycerol 3-phosphate) by esterifying an acyl-group to the sn-2 position of the glycerol backbone. Next, magnesium-dependent phosphatidate phosphatase catalyzes the conversion of phosphatidic acid into diacylglycerol. Last, the enzyme diacylglycerol O-acyltransferase synthesizes triacylglycerol from diacylglycerol and a fatty acyl-CoA.

Reactions
1. NADH + Dihydroxyacetone phosphate + Hydrogen Ion => NAD + Glycerol 3-phosphate; enzyme: Glycerol-3-phosphate dehydrogenase [NAD(+)], cytoplasmic (GPD1)
2. Anteisopentacosanoyl-CoA + Glycerol 3-phosphate => Coenzyme A + LPA(a-25:0/0:0); enzyme: Glycerol-3-phosphate acyltransferase 1, mitochondrial (GPAM)
3. LPA(a-25:0/0:0) + Tridecanoyl-CoA => Coenzyme A + PA(a-25:0/13:0); enzyme: 1-acyl-sn-glycerol-3-phosphate acyltransferase alpha (AGPAT1)
4. PA(a-25:0/13:0) + Water => DG(a-25:0/13:0/0:0) + Phosphate; enzyme: Phosphatidate phosphatase LPIN1 (LPIN1)
5. DG(a-25:0/13:0/0:0) + Octanoyl-CoA => Coenzyme A + TG(a-25:0/13:0/8:0); enzyme: Diacylglycerol O-acyltransferase 1 (DGAT1)

Linked pathways
Glycolysis via Dihydroxyacetone phosphate

Proteins
Glycerol-3-phosphate acyltransferase 1, mitochondrial (GPAM, Q9HCL2); Glycerol-3-phosphate dehydrogenase [NAD(+)], cytoplasmic (GPD1, P21695); 1-acyl-sn-glycerol-3-phosphate acyltransferase alpha (AGPAT1, Q99943); Diacylglycerol O-acyltransferase 1 (DGAT1, O75907); Phosphatidate phosphatase LPIN1 (LPIN1, Q14693)

Metabolites
Anteisopentacosanoyl-CoA; Coenzyme A; DG(a-25:0/13:0/0:0); Dihydroxyacetone phosphate; Glycerol 3-phosphate; Hydrogen Ion; LPA(a-25:0/0:0); NAD; NADH; Octanoyl-CoA; PA(a-25:0/13:0); Phosphate; TG(a-25:0/13:0/8:0); Tridecanoyl-CoA; Water

References
PMID 18238778, PMID 21873652, PMID 16214399, PMID 8944226, PMID 24549054, PMID 7772607, PMID 14702039, PMID 17974005